One subsystem of 199.901 (emmamglass/Bacterial_Pathogens_GENRE_Database), a genome-scale metabolic model of Campylobacter concisus: 10 reactions and 11 genes.
The model file names no subsystems; reactions are grouped by the subsystem or pathway that their identifiers have in BiGG, VMH, KEGG or MetaCyc, so a group may be only a fragment of its pathway.
Gene identifiers with a prefix, such as cco:CCC13826_0747, appear to be sequence matches in KEGG and can belong to other species.

1. N6-(L-1,3-Dicarboxypropyl)-L-Lysine:Nad+ Oxidoreductase (L-Lysine-Forming), EC 1.5.1.7
   Saccharopine + H2O + NAD ⇌ NADH + 2-Oxoglutarate + L-Lysine + H+  (cytosol)
   Genes: cco:CCC13826_0747

2. Ll-Dap Aminotransferase, EC 2.6.1.83
   2-Oxoglutarate + LL-2,6-Diaminopimelate → tetrahydrodipicolinate + H2O + L-Glutamate + H+  (cytosol)
   Genes: tfr:BR63_18295

3. Succinyl-Coa:2,3,4,5-Tetrahydropyridine-2,6-Dicarboxylate N-Succinyltransferase, EC 2.3.1.117
   H2O + Succinyl-CoA + tetrahydrodipicolinate ⇌ N-Succinyl-L-2-amino-6-oxopimelate + CoA  (cytosol)
   Genes: cco:CCC13826_1475

4. (S)-2,3,4,5-tetrahydropyridine-2,6-dicarboxylate:NAD(P)+ oxidoreductase, EC 1.3.1.26
   NAD + tetrahydrodipicolinate ⇌ Dihydrodipicolinate + NADH + H+  (cytosol)
   Genes: cco:CCC13826_1138

5. (S)-2,3,4,5-tetrahydropyridine-2,6-dicarboxylate:NAD(P)+ oxidoreductase, EC 1.3.1.26
   NADP + tetrahydrodipicolinate ⇌ NADPH + H+ + Dihydrodipicolinate  (cytosol)
   Genes: cco:CCC13826_1138

6. N-Succinyl-LL-2,6-diaminoheptanedioate amidohydrolase, EC 3.5.1.18
   N-Succinyl-L-2,6-diaminopimelate + H2O ⇌ Succinate + LL-2,6-Diaminopimelate  (cytosol)
   Genes: cco:CCC13826_0246

7. DAPE, EC 5.1.1.7
   LL-2,6-Diaminopimelate ⇌ meso-2,6-Diaminopimelate  (cytosol)
   Genes: cco:CCC13826_1841

8. Udp-N-Acetylmuramoyl-L-Alanyl-D-Glutamate:(L)-Meso-2,6-Diaminoheptanedioate Gamma-Ligase (Adp-Forming), EC 6.3.2.13
   meso-2,6-Diaminopimelate + UDP-N-acetylmuramoyl-L-alanyl-D-glutamate + ATP → UDP-N-acetylmuramoyl-L-alanyl-D-gamma-glutamyl-meso-2-6-diaminopimelate + ADP + Phosphate + H+  (cytosol)
   Genes: cco:CCC13826_1740

9. UDP-N-acetylmuramoyl-L-alanyl-D-glutamyl-meso-2,6-diaminopimeloyl-D-alanyl-D-alanine synthetase, EC 6.3.2.10, 6.3.2.15
   UDP-N-acetylmuramoyl-L-alanyl-D-gamma-glutamyl-meso-2-6-diaminopimelate + ATP + Ala-Ala ⇌ UDP-N-acetylmuramoyl-L-alanyl-D-glutamyl-6-carboxy-L-lysyl-D-alanyl- D-alanine + ADP + Phosphate + H+  (cytosol)
   Genes: net:Neut_0908 or cco:CCC13826_0109 or hmo:HM1_1592

10. DAP-decarboxylase, EC 4.1.1.20
   H+ + meso-2,6-Diaminopimelate → CO2 + L-Lysine  (cytosol)
   Genes: cco:CCC13826_1588

Subsystem: Lysine biosynthesis